gln_o2 (SBRG/MetPath): Pentose Phosphate Pathway
Organism: Escherichia coli str. K-12 substr. MG1655
12 reactions and 15 genes.

1. Glucose 6-phosphate dehydrogenase (G6PDH2r), EC 1.1.1.363, 1.1.1.49
   D-Glucose 6-phosphate + NADP+ <=> 6-phospho-D-glucono-1,5-lactone + H+ + NADPH  (cytosol)
   Genes: zwf [b1852]

2. 6-phosphogluconolactonase (PGL), EC 3.1.1.31
   6-phospho-D-glucono-1,5-lactone + H2O => 6-Phospho-D-gluconate + H+  (cytosol)
   Genes: pgl [b0767]

3. 6-phosphogluconate dehydratase (EDD), EC 4.2.1.12
   6-Phospho-D-gluconate => 2-Dehydro-3-deoxy-D-gluconate 6-phosphate + H2O  (cytosol)
   Genes: edd [b1851]

4. 2-dehydro-3-deoxy-phosphogluconate aldolase (EDA), EC 4.1.2.14, 4.1.2.55
   2-Dehydro-3-deoxy-D-gluconate 6-phosphate => Glyceraldehyde 3-phosphate + Pyruvate  (cytosol)
   Genes: eda [b1850]

5. Transaldolase (TALA), EC 2.2.1.2
   Glyceraldehyde 3-phosphate + Sedoheptulose 7-phosphate <=> D-Erythrose 4-phosphate + D-Fructose 6-phosphate  (cytosol)
   Genes: talA [b2464] or talB [b0008]

6. Sedoheptulose 1,7-bisphosphate D-glyceraldehyde-3-phosphate-lyase (FBA3), EC 4.1.2, 4.1.2.13
   Sedoheptulose 1,7-bisphosphate <=> Dihydroxyacetone phosphate + D-Erythrose 4-phosphate  (cytosol)
   Genes: fbaA [b2925]

7. Transketolase (TKT2), EC 2.2.1.1
   D-Erythrose 4-phosphate + D-Xylulose 5-phosphate <=> D-Fructose 6-phosphate + Glyceraldehyde 3-phosphate  (cytosol)
   Genes: tktA [b2935] or tktB [b2465]

8. Transketolase (TKT1), EC 2.2.1.1
   Alpha-D-Ribose 5-phosphate + D-Xylulose 5-phosphate <=> Glyceraldehyde 3-phosphate + Sedoheptulose 7-phosphate  (cytosol)
   Genes: tktA [b2935] or tktB [b2465]

9. Phosphofructokinase (s7p) (PFK_3), EC 2.7.1, 2.7.1.11
   ATP + Sedoheptulose 7-phosphate => ADP + H+ + Sedoheptulose 1,7-bisphosphate  (cytosol)
   Genes: pfkA [b3916]

10. Phosphogluconate dehydrogenase (GND), EC 1.1.1.351, 1.1.1.44
   6-Phospho-D-gluconate + NADP+ => CO2 + NADPH + D-Ribulose 5-phosphate  (cytosol)
   Genes: gnd [b2029]

11. Ribulose 5-phosphate 3-epimerase (RPE), EC 5.1.3.1
   D-Ribulose 5-phosphate <=> D-Xylulose 5-phosphate  (cytosol)
   Genes: sgcE [b4301] or rpe [b3386]

12. Ribose-5-phosphate isomerase (RPI), EC 5.3.1.6
   Alpha-D-Ribose 5-phosphate <=> D-Ribulose 5-phosphate  (cytosol)
   Genes: rpiA [b2914] or rpiB [b4090]